iCZ946 (ecunha1996/model_analysis): Demand
Organism: an organism or community that the file does not name
26 reactions.

Boundary reactions, chloroplast, leaves the system: Apotransferrin; Isocitrate; Sodium; Nitric oxide; photon (417 to 472 nm, indigo/blue); Photon (451 to 526 nm, blue/green); photon (608 to 666 nm, orange/red).
Boundary reactions, cytoplasm, leaves the system: Asn(-b1)GlcNAc(4-b1)GlcNAc(4-b1)Man[(6-a1)Man](3-a1)Man; Calcitriol; Ferricytochrome b5; Homocarnosine; L-Leucyl-tRNA(Leu); Sodium; photon (281 to 306 nm, UVB).
Boundary reactions, mitochondrion, leaves the system: (R)-3-Hydroxybutanoate; L-Glutamate 5-semialdehyde; Sodium; Ureidoglycine; (-)-Ureidoglycolate.
Boundary reactions, glyoxysome, leaves the system: (R)-3-Hydroxybutanoate; Sodium.
Boundary reactions, thylakoid, leaves the system: O2 (Dummy metabolite to resolve Type IV path); photon (406 to 454 nm, indigo/blue); photon (378 to 482 nm, violet/blue); photon (659 to 684 nm, red); photon (662 to 691 nm, red).